EMBL GEMs Lactobacillus parabrevis ATCC 53295 RODS DW: Membrane Lipid Metabolism
Organism: Lactobacillus parabrevis ATCC 53295 RODS DW
4 reactions and 1 gene.
The model file names no subsystems; reactions are grouped by the subsystem or pathway that their identifiers have in BiGG, VMH, KEGG or MetaCyc, so a group may be only a fragment of its pathway.

reaction | equation | compartment | EC | gene rule | PMID
Acetyl-CoA C-acetyltransferase | 2 Acetyl-CoA ⇌ Acetoacetyl-CoA + CoA | cytosol | 2.3.1.9 | WP_020088886.1 | -
Acetyl-CoA C-acyltransferase (butanoyl-CoA) (r) | Acetyl-CoA + Butanoyl-CoA ⇌ 3-Oxohexanoyl-CoA + CoA | cytosol | 2.3.1.9 | WP_020088886.1 | -
Acyl-CoA dehydrogenase (butanoyl-CoA) | Butanoyl-CoA + FAD ⇌ Crotonoyl-CoA + FADH2 | cytosol | 1.3.99.3 | - | -
Acyl-CoA dehydrogenase (hexanoyl-CoA) | FAD + Hexanoyl-CoA (n-C6:0CoA) ⇌ FADH2 + Trans-Hex-2-enoyl-CoA | cytosol | 1.3.99.3 | - | -